Reactions with no subsystem in Coprococcus eutactus 2 (metagenomic species pangenome msp_0042) (part 3 of 3)
Subsystem of Gut microbiome atlas model msp_0042, a genome-scale metabolic model of Coprococcus eutactus 2 (metagenomic species pangenome msp_0042). It holds 639 reactions.

426. N-carbamoyl-L-amino acid amidohydrolase (rxn06968), EC 3.5.1.87
   H2O + H+ + N-Carbamoyl-L-amino acid <-> CO2 + NH3 + L-Amino acid  (cytosol)

427. triacylglycerol acylhydrolase (rxn05990), EC 3.1.1.3, 3.1.1.34, 3.1.1.79
   H2O + Triglyceride -> Carboxylic acid + H+ + 1,2-Diacyl-sn-glycerol  (cytosol)

428. 1,2-Diacyl-sn-glycerol acylhydrolase (rxn06218), EC 3.1.1.3
   H2O + 1,2-Diacyl-sn-glycerol -> Carboxylic acid + H+ + 2-Glyceride  (cytosol)

429. 1-Phosphatidyl-D-myo-inositol inositolphosphohydrolase (rxn06368), EC 4.6.1.13
   1-Phosphatidyl-myo-inositol <-> D-myo-Inositol 1,2-cyclic phosphate + 1,2-Diacyl-sn-glycerol  (cytosol)

430. acyl-[acyl-carrier-protein]:NAD+ oxidoreductase (rxn05994), EC 1.3.1.9
   NADH + H+ + trans-2,3-Dehydroacyl-[acyl-carrier protein] -> NAD + Acyl-[acyl-carrier protein]  (cytosol)

431. NADH:ubiquinone oxidoreductase (rxn06108), EC 1.6.5.3
   NADH + H+ + Q -> NAD + QH2  (cytosol)

432. Protein glutamine amidohydrolase (rxn06194), EC 3.5.1.44
   H2O + Protein glutamine -> NH3 + Protein glutamate  (cytosol)

433. ATP:protein-L-histidine N(pi)-phosphotransferase (rxn06197), EC 2.7.13.1
   ADP + H+ + Protein N-pros-phosphohistidine -> ATP + Protein histidine  (cytosol)

434. UDP-N-acetyl-D-glucosamine:phosphatidylinositol (rxn06209), EC 2.4.1.198
   UDP-N-acetylglucosamine + 1-Phosphatidyl-myo-inositol <-> UDP + N-Acetyl-D-glucosaminylphosphatidylinositol  (cytosol)

435. UDPgalactose:beta-D-galactosyl-1,4-N-acetyl-D-glucosaminide (rxn06244), EC 2.4.1.87
   UDP-galactose + beta-D-Galactosyl-1,4-N-acetyl-D-glucosaminyl-R <-> UDP + alpha-D-Galactosyl-1,3-beta-D-galactosyl-1,4-N-acetyl-D- glucosaminyl-R  (cytosol)

436. rxn06285, EC 2.1.1.72
   S-Adenosyl-L-methionine + DNA adenine -> S-Adenosyl-homocysteine + H+ + DNA 6-methylaminopurine  (cytosol)

437. tRNA-uridine uracilmutase (rxn06298), EC 5.4.99.12
   tRNA uridine -> tRNA pseudouridine  (cytosol)

438. ATP:myosin-light-chain O-phosphotransferase (rxn06325), EC 2.7.11.18
   ATP + Myosin light chain -> ADP + Myosin light chain phosphate  (cytosol)

439. alpha-L-fucoside fucohydrolase (rxn06328), EC 3.2.1.51
   H2O + alpha-L-Fucoside -> Alcohol + L-Fucose  (cytosol)

440. (3R)-3-Hydroxyacyl-CoA hydro-lyase (rxn06347), EC 4.2.1.17
   (R)-3-Hydroxyacyl-CoA <-> H2O + cis-2,3-Dehydroacyl-CoA  (cytosol)

441. ATP:beta-adrenergic-receptor phosphotransferase (rxn06357), EC 2.7.11.15
   ATP + beta-Adrenergic receptor -> ADP + Phospho-beta-adrenergic receptor  (cytosol)

442. S-Adenosyl-L-methionine:unsaturated-phospholipid methyltransferase (rxn06373), EC 2.1.1.79
   S-Adenosyl-L-methionine + Phospholipid olefinic fatty acid -> S-Adenosyl-homocysteine + H+ + Phospholipid cyclopropane fatty acid  (cytosol)

443. ADP-D-ribosyl-[dinitrogen reductase] ADPribosylhydrolase (rxn06381), EC 3.2.2.24
   H2O + ADP-D-ribosyl-[dinitrogen reductase] <-> ADP-D-ribose + [Dinitrogen reductase]  (cytosol)

444. ATP:[L-glutamate:ammonia ligase (ADP-forming)] adenylyltransferase (rxn06390), EC 2.7.7.42
   ATP + [L-Glutamate:ammonia ligase (ADP-forming)] -> PPi + Adenylyl-[L-glutamate:ammonia ligase (ADP-forming)]  (cytosol)

445. rxn06394, EC 3.2.1.18
   H2O + GM3 -> Neu5Ac + LacCer  (cytosol)

446. Diphthine:ammonia ligase (ADP-forming) (rxn06425), EC 6.3.2.22
   ATP + NH3 + Diphthine -> ADP + Phosphate + H+ + Diphthamide  (cytosol)

447. 5,10-Methylenetetrahydrofolate:tRNA-UpsiC (rxn06459), EC 2.1.1.74
   5-10-Methylenetetrahydrofolate + FADH2 + tRNA UpsiC -> FAD + Tetrahydrofolate + tRNA TpsiC  (cytosol)

448. tRNA-guanine:queuine tRNA-ribosyltransferase (rxn06485), EC 2.4.2.29
   Base Q + tRNA guanine -> H+ + Guanine + tRNA queuine  (cytosol)

449. (S)-2-haloacid halidohydrolase (rxn06500), EC 3.8.1.2, 3.8.1.10
   H2O + (S)-2-Haloacid <-> 2 H+ + Halide + (R)-2-Hydroxyacid  (cytosol)

450. Monocarboxylic acid amide amidohydrolase (rxn06522), EC 3.5.1.4
   H2O + Monocarboxylic acid amide -> NH3 + Carboxylic acid  (cytosol)

451. NADH:protein-disulfide oxidoreductase (rxn06525), EC 1.8.1.8
   NAD + Protein dithiol -> NADH + H+ + Protein disulfide  (cytosol)

452. NADPH:protein-disulfide oxidoreductase (rxn06526), EC 1.8.1.8
   NADP + Protein dithiol <-> NADPH + H+ + Protein disulfide  (cytosol)

453. Hydrogen:ferricytochrome-c3 oxidoreductase (rxn06557), EC 1.12.2.1
   2 H2 + Ferricytochrome c3 -> 4 H+ + Ferrocytochrome c3  (cytosol)

454. UDPglucose:poly(glycerol-phosphate) alpha-D-glucosyltransferase (rxn06565), EC 2.4.1.52
   UDP-glucose + (Glycerophosphate)n <-> UDP + alpha-D-Glucosylpoly(glycerol phosphate)  (cytosol)

455. S-(2-Hydroxyacyl)glutathione hydrolase (rxn06584), EC 3.1.2.6
   H2O + S-(2-Hydroxyacyl)glutathione -> GSH + 2-Hydroxy carboxylate  (cytosol)

456. arsenate reductase (rxn08171), EC 1.20.4.1
   2 GSH + 2 H+ + Arsenate <-> H2O + Oxidized glutathione + Arsenite  (cytosol)

457. Aminoacyl-tRNA aminoacylhydrolase (rxn06624), EC 3.1.1.29
   H2O + N-Substituted aminoacyl-tRNA -> H+ + tRNA + N-Substituted amino acid  (cytosol)

458. Digalactosyl-diacylglycerol galactohydrolase (rxn06701), EC 3.2.1.22
   H2O + DGDG -> Galactose + MGDG  (cytosol)

459. UDP-N-acetyl-D-glucosamine:N-acetyl-D-glucosaminyl diphosphodolichol (rxn06709), EC 2.4.1.141
   UDP-N-acetylglucosamine + N-Acetyl-D-glucosaminyldiphosphodolichol <-> UDP + Chitobiosyldiphosphodolichol  (cytosol)

460. rxn06760, EC 3.2.1.18
   H2O + GD1a -> Neu5Ac + GM1  (cytosol)

461. D-Galactosyl-N-acetyl-D-galactosaminyl-(N-acetylneuraminyl)-D- (rxn06751), EC 3.2.1.23
   H2O + GM1 -> Galactose + GM2  (cytosol)

462. rxn06752, EC 3.2.1.18
   H2O + GM2 -> Neu5Ac + GA2  (cytosol)

463. Cyanoglycoside glucohydrolase (rxn06823), EC 3.2.1.21
   H2O + Cyanoglycoside -> D-Glucose + Cyanohydrin  (cytosol)

464. rxn06889, EC 1.1.1.1
   cis-3-Chloro-2-propene-1-ol -> 2 H+ + cis-3-Chloroallyl aldehyde  (cytosol)

465. rubredoxin:superoxide oxidoreductase (rxn06958), EC 1.15.1.2
   2 H+ + O2- + Reduced rubredoxin <-> H2O2 + Oxidized rubredoxin  (cytosol)

466. rxn07056, EC 3.5.1.1, 3.5.1.2, 3.5.1.3, 3.5.1.4, 3.5.1.5, 3.5.1.6, 3.5.1.12, 3.5.1.19, 3.5.1.20, 3.5.1.29, 3.5.1.30, 3.5.1.35, 3.5.1.38, 3.5.1.42, 3.5.1.43, 3.5.1.44
   H2O + Amide -> NH3 + Carboxylic acid  (cytosol)

467. rxn07059, EC 3.5.3.5, 3.5.3.6, 3.5.3.9, 3.5.3.12, 3.5.3.13
   NH3 + Amide -> H2O + H+ + Amidines  (cytosol)

468. alpha-D-glucuronate:N-acetyl-beta-D-galactosaminyl-(1->4)-beta-D- (rxn07241), EC 2.4.1.226
   UDPglucuronate + N-Acetyl-beta-D-galactosaminyl-(1->4)-beta-D- glucuronosylproteoglycan <-> UDP + beta-D-Glucuronosyl-(1->3)-N-acetyl-beta-D-galactosaminyl-(1->4)- beta-D-glucuronosylproteoglycan  (cytosol)

469. rxn07391
   beta-Carotene -> 8 H+ + Isorenieratene  (cytosol)

470. FAD AMP-lyase (cyclic-FMN-forming) (rxn07452), EC 4.6.1.15
   AMP + Riboflavin cyclic-4',5'-phosphate -> FAD  (cytosol)

471. rxn07846, EC 4.6.1.-
   2 GTP <-> 2 PPi + cdiGMP  (cytosol)

472. cyclic bis(3->5')diguanylate 3-guanylylhydrolase (rxn14146), EC 3.1.4.52
   H2O + cdiGMP <-> 5'-Phosphoguanylyl(3'->5')guanosine  (cytosol)

473. 3-oxoacyl-[acyl-carrier-protein] reductase (n-C4:0) (rxn07994), EC 1.1.1.100
   NADPH + H+ + Acetoacetyl-ACP -> NADP + (R)-3-Hydroxyacyl-[acyl-carrier protein]  (cytosol)

474. 3-oxoacyl-[acyl-carrier-protein] synthase (n-C12:1) (rxn07997), EC 2.3.1.41
   H+ + Malonyl-acyl-carrierprotein- + cis-dec-3-enoyl-[acyl-carrier protein] -> CO2 + ACP + 3-oxo-cis-dodec-5-enoyl-[acyl-carrier protein]  (cytosol)

475. 3-oxoacyl-[acyl-carrier-protein] reductase (n-C12:1) (rxn07987), EC 1.1.1.100
   NADPH + H+ + 3-oxo-cis-dodec-5-enoyl-[acyl-carrier protein] -> NADP + (R)-3-hydroxy-cis-dodec-5-enoyl-[acyl-carrier protein]  (cytosol)

476. Arbutin 6-phosphate glucohydrolase (rxn08025), EC 3.2.1.86
   H2O + Arbutin-6P -> D-glucose-6-phosphate + Quinol  (cytosol)

477. Biotin synthase (rxn08180), EC 2.8.1.6
   S-Adenosyl-L-methionine + S + Dethiobiotin -> L-Methionine + H+ + BIOT + 5'-Deoxyadenosine  (cytosol)

478. diacylglycerol kinase (n-C12:0) (rxn08294), EC 2.7.1.107
   ATP + 1,2-Diacyl-sn-glycerol didodecanoyl -> ADP + 1,2-didodecanoyl-sn-glycerol 3-phosphate  (cytosol)

479. diacylglycerol kinase (n-C14:0) (rxn08295), EC 2.7.1.107
   ATP + 1,2-Diacyl-sn-glycerol ditetradecanoyl -> ADP + 1,2-ditetradecanoyl-sn-glycerol 3-phosphate  (cytosol)

480. diacylglycerol kinase (n-C14:1) (rxn08296), EC 2.7.1.107
   ATP + 1,2-Diacyl-sn-glycerol ditetradec-7-enoyl -> ADP + 1,2-ditetradec-7-enoyl-sn-glycerol 3-phosphate  (cytosol)

481. diacylglycerol kinase (n-C16:0) (rxn08297), EC 2.7.1.107
   ATP + 1,2-Diacyl-sn-glycerol dihexadecanoyl -> ADP + 1,2-dihexadecanoyl-sn-glycerol 3-phosphate  (cytosol)

482. diacylglycerol kinase (n-C16:1) (rxn08298), EC 2.7.1.107
   ATP + 1,2-Diacyl-sn-glycerol dihexadec-9-enoyl -> ADP + 1,2-dihexadec-9-enoyl-sn-glycerol 3-phosphate  (cytosol)

483. diacylglycerol kinase (n-C18:0) (rxn08299), EC 2.7.1.107
   ATP + 1,2-Diacyl-sn-glycerol dioctadecanoyl -> ADP + 1,2-dioctadecanoyl-sn-glycerol 3-phosphate  (cytosol)

484. diacylglycerol kinase (n-C18:1) (rxn08300), EC 2.7.1.107
   ATP + 1,2-Diacyl-sn-glycerol dioctadec-11-enoyl -> ADP + 1,2-dioctadec-11-enoyl-sn-glycerol 3-phosphate  (cytosol)

485. enoyl-[acyl-carrier-protein] reductase (NADH) (n-C12:1) (rxn08386), EC 1.3.1.9
   NADH + H+ + trans-3-cis-5-dodecenoyl-[acyl-carrier protein] -> NAD + cis-dodec-5-enoyl-[acyl-carrier protein]  (cytosol)

486. 3-oxoacyl-[acyl-carrier-protein] synthase (n-C14:1) (rxn07998), EC 2.3.1.41
   H+ + Malonyl-acyl-carrierprotein- + cis-dodec-5-enoyl-[acyl-carrier protein] -> CO2 + ACP + 3-oxo-cis-myristol-7-eoyl-[acyl-carrier protein]  (cytosol)

487. 3-oxoacyl-[acyl-carrier-protein] reductase (n-C14:1) (rxn07989), EC 1.1.1.100
   NADPH + H+ + 3-oxo-cis-myristol-7-eoyl-[acyl-carrier protein] -> NADP + (R)-3-hydroxy-cis-myristol-7-eoyl-[acyl-carrier protein]  (cytosol)

488. enoyl-[acyl-carrier-protein] reductase (NADH) (n-C14:1) (rxn08390), EC 1.3.1.9
   NADH + H+ + trans-3-cis-7-myristoleoyl-[acyl-carrier protein] -> NAD + Tetradecenoyl-ACP  (cytosol)

489. enoyl-[acyl-carrier-protein] reductase (NADH) (n-C16:1) (rxn08394), EC 1.3.1.9
   NADH + H+ + trans-3-cis-9-palmitoleoyl-[acyl-carrier protein] -> NAD + Hexadecenoyl-ACP  (cytosol)

490. enoyl-[acyl-carrier-protein] reductase (NADH) (n-C18:0) (rxn08396), EC 1.3.1.9
   NADH + H+ + trans-octadec-2-enoyl-[acyl-carrier protein] -> NAD + Octadecanoyl-ACP  (cytosol)

491. enoyl-[acyl-carrier-protein] reductase (NADH) (n-C18:1) (rxn08398), EC 1.3.1.9
   NADH + H+ + trans-3-cis-11-vacceoyl-[acyl-carrier protein] -> NAD + Octadecenoyl-ACP  (cytosol)

492. 3-hydroxyacyl-CoA dehydratase (3-hydroxyoctadecanoyl-CoA) (rxn08413), EC 4.2.1.17
   H2O + (2E)-Octadecenoyl-CoA -> (S)-3-Hydroxyoctadecanoyl-CoA  (cytosol)

493. fatty-acid-CoA ligase (decanoate transport via vectoral Co-A coupling) (rxn08448), EC 6.2.1.3
   ATP + CoA + H+ + Decanoate -> PPi + AMP + Decanoyl-CoA  (cytosol)

494. fatty-acid-CoA ligase (hexanoate transport via vectoral Co-A coupling) (rxn08456), EC 6.2.1.3
   ATP + CoA + H+ + Hexanoate -> PPi + AMP + Hexanoyl-CoA  (cytosol)

495. fatty-acid-CoA ligase (octanoate transport via vectoral Co-A coupling) (rxn08457), EC 6.2.1.3
   ATP + CoA + H+ + octanoate -> PPi + AMP + Octanoyl-CoA  (cytosol)

496. Glycerophosphodiester phosphodiesterase (Glycerophosphoserine) (rxn08668), EC 3.1.4.46
   H2O + Glycerophosphoserine -> L-Serine + Glycerol-3-phosphate  (cytosol)

497. heptosyltransferase IV (LPS core synthesis) (rxn08713), EC 2.4.1.56
   ADP-L-glycero-D-manno-heptose + glucosyl-glucosyl-galactosyl-glucosyl-inner core oligosaccharide lipid A <-> ADP + core oligosaccharide lipid A  (cytosol)

498. 3-ketoacyl-CoA thiolase (rxn08767), EC 2.3.1.16
   CoA + 3-Oxostearoyl-CoA -> Acetyl-CoA + Palmitoyl-CoA  (cytosol)

499. Lysophospholipase L1 (2-acylglycerophosphoethanolamine, n-C12:0) (periplasm) (rxn08803), EC 3.1.1.5
   H2O + 1-Acyl-sn-glycero-3-phosphoethanolamine dodecanoyl -> H+ + Glycerophosphoethanolamine + ddca  (cytosol)

500. Lysophospholipase L1 (2-acylglycerophosphoethanolamine, n-C14:0) (periplasm) (rxn08804), EC 3.1.1.5
   H2O + 1-Acyl-sn-glycero-3-phosphoethanolamine tetradecanoyl -> H+ + Glycerophosphoethanolamine + Myristic acid  (cytosol)

501. Lysophospholipase L1 (2-acylglycerophosphoethanolamine, n-C14:1) (periplasm) (rxn08805), EC 3.1.1.5
   H2O + 1-Acyl-sn-glycero-3-phosphoethanolamine tetradec-7-enoyl -> H+ + Glycerophosphoethanolamine + tetradecenoate  (cytosol)

502. Lysophospholipase L1 (2-acylglycerophosphoethanolamine, n-C16:0) (periplasm) (rxn08806), EC 3.1.1.5
   H2O + 1-Acyl-sn-glycero-3-phosphoethanolamine hexadecanoyl -> H+ + Palmitate + Glycerophosphoethanolamine  (cytosol)

503. Lysophospholipase L1 (2-acylglycerophosphoethanolamine, n-C16:1) (periplasm) (rxn08807), EC 3.1.1.5
   H2O + 1-Acyl-sn-glycero-3-phosphoethanolamine hexadec-9-enoyl -> H+ + Glycerophosphoethanolamine + hexadecenoate  (cytosol)

504. Lysophospholipase L1 (2-acylglycerophosphoethanolamine, n-C18:0) (periplasm) (rxn08808), EC 3.1.1.5
   H2O + H+ + L-2-Lysophosphatidylethanolamine -> Glycerophosphoethanolamine + ocdca  (cytosol)

505. Lysophospholipase L1 (2-acylglycerophosphoethanolamine, n-C18:1) (periplasm) (rxn08809), EC 3.1.1.5
   H2O + L-2-Lysophosphatidylethanolamine -> H+ + Glycerophosphoethanolamine + octadecenoate  (cytosol)

506. Lysophospholipase L1 (2-acylglycerophosphoglycerol, n-C12:0) (periplasm) (rxn08810), EC 3.1.1.5
   H2O + 1-Acyl-sn-glycero-3-phosphoglycerol dodecanoyl -> H+ + ddca + Glycerophosphoglycerol  (cytosol)

507. Glycerophosphodiester phosphodiesterase (Glycerophosphoglycerol) (rxn08669), EC 3.1.4.46
   H2O + Glycerophosphoglycerol -> Glycerol-3-phosphate + Glycerol  (cytosol)

508. Lysophospholipase L1 (2-acylglycerophosphoglycerol, n-C14:0) (periplasm) (rxn08811), EC 3.1.1.5
   H2O + 1-Acyl-sn-glycero-3-phosphoglycerol tetradecanoyl -> H+ + Glycerophosphoglycerol + Myristic acid  (cytosol)

509. Lysophospholipase L1 (2-acylglycerophosphoglycerol, n-C14:1) (periplasm) (rxn08812), EC 3.1.1.5
   H2O + 1-Acyl-sn-glycero-3-phosphoglycerol tetradec-7-enoyl -> H+ + Glycerophosphoglycerol + tetradecenoate  (cytosol)

510. Lysophospholipase L1 (2-acylglycerophosphoglycerol, n-C16:0) (periplasm) (rxn08813), EC 3.1.1.5
   H2O + 1-Acyl-sn-glycero-3-phosphoglycerol hexadecanoyl -> H+ + Palmitate + Glycerophosphoglycerol  (cytosol)

511. Lysophospholipase L1 (2-acylglycerophosphoglycerol, n-C16:1) (periplasm) (rxn08814), EC 3.1.1.5
   H2O + 1-Acyl-sn-glycero-3-phosphoglycerol hexadec-9-enoyl -> H+ + Glycerophosphoglycerol + hexadecenoate  (cytosol)

512. Lysophospholipase L1 (2-acylglycerophosphoglycerol, n-C18:0) (periplasm) (rxn08815), EC 3.1.1.5
   H2O + 1-Acyl-sn-glycero-3-phosphoglycerol octadecanoyl -> H+ + ocdca + Glycerophosphoglycerol  (cytosol)

513. Lysophospholipase L1 (2-acylglycerophosphoglycerol, n-C18:1) (periplasm) (rxn08816), EC 3.1.1.5
   H2O + 1-Acyl-sn-glycero-3-phosphoglycerol octadec-11-enoyl -> H+ + Glycerophosphoglycerol + octadecenoate  (cytosol)

514. Lysophospholipase L2 (2-acylglycerophosphotidate, n-C12:0) (rxn08817), EC 3.1.1.5
   H2O + 2-dodecanoyl-sn-glycerol 3-phosphate -> H+ + Glycerol-3-phosphate + ddca  (cytosol)

515. Lysophospholipase L2 (2-acylglycerophosphotidate, n-C14:0) (rxn08818), EC 3.1.1.5
   H2O + 2-tetradecanoyl-sn-glycerol 3-phosphate -> H+ + Glycerol-3-phosphate + Myristic acid  (cytosol)

516. Lysophospholipase L2 (2-acylglycerophosphotidate, n-C14:1) (rxn08819), EC 3.1.1.5
   H2O + 2-tetradec-7-enoyl-sn-glycerol 3-phosphate -> H+ + Glycerol-3-phosphate + tetradecenoate  (cytosol)

517. Lysophospholipase L2 (2-acylglycerophosphotidate, n-C16:0) (rxn08820), EC 3.1.1.5
   H2O + 2-hexadecanoyl-sn-glycerol 3-phosphate -> H+ + Glycerol-3-phosphate + Palmitate  (cytosol)

518. Lysophospholipase L2 (2-acylglycerophosphotidate, n-C16:1) (rxn08821), EC 3.1.1.5
   H2O + 2-hexadec-9-enoyl-sn-glycerol 3-phosphate -> H+ + Glycerol-3-phosphate + hexadecenoate  (cytosol)

519. Lysophospholipase L2 (2-acylglycerophosphotidate, n-C18:0) (rxn08822), EC 3.1.1.5
   H2O + 2-octadecanoyl-sn-glycerol 3-phosphate -> H+ + Glycerol-3-phosphate + ocdca  (cytosol)

520. Lysophospholipase L2 (2-acylglycerophosphotidate, n-C18:1) (rxn08823), EC 3.1.1.5
   H2O + 2-octadec-11-enoyl-sn-glycerol 3-phosphate -> H+ + Glycerol-3-phosphate + octadecenoate  (cytosol)

521. Lysophospholipase L2 (2-acylglycerophosphoethanolamine, n-C12:0) (rxn08838), EC 3.1.1.5
   H2O + 2-Acyl-sn-glycero-3-phosphoethanolamine dodecanoyl -> H+ + Glycerophosphoethanolamine + ddca  (cytosol)

522. Lysophospholipase L2 (2-acylglycerophosphoethanolamine, n-C14:0) (rxn08839), EC 3.1.1.5
   H2O + 2-Acyl-sn-glycero-3-phosphoethanolamine tetradecanoyl -> H+ + Glycerophosphoethanolamine + Myristic acid  (cytosol)

523. Lysophospholipase L2 (2-acylglycerophosphoethanolamine, n-C14:1) (rxn08840), EC 3.1.1.5
   H2O + 2-Acyl-sn-glycero-3-phosphoethanolamine tetradec-7-enoyl -> H+ + Glycerophosphoethanolamine + tetradecenoate  (cytosol)

524. Lysophospholipase L2 (2-acylglycerophosphoethanolamine, n-C16:0) (rxn08841), EC 3.1.1.5
   H2O + 2-Acyl-sn-glycero-3-phosphoethanolamine (n-C16:0) -> H+ + Palmitate + Glycerophosphoethanolamine  (cytosol)

525. Lysophospholipase L2 (2-acylglycerophosphoethanolamine, n-C16:1) (rxn08842), EC 3.1.1.5
   H2O + 2-Acyl-sn-glycero-3-phosphoethanolamine hexadec-9-enoyl -> H+ + Glycerophosphoethanolamine + hexadecenoate  (cytosol)

526. Lysophospholipase L2 (2-acylglycerophosphoethanolamine, n-C18:0) (rxn08843), EC 3.1.1.5
   H2O + 2-Acyl-sn-glycero-3-phosphoethanolamine (n-C18:0) -> H+ + Glycerophosphoethanolamine + ocdca  (cytosol)

527. Lysophospholipase L2 (2-acylglycerophosphoethanolamine, n-C18:1) (rxn08844), EC 3.1.1.5
   H2O + 2-Acyl-sn-glycero-3-phosphoethanolamine octadec-11-enoyl -> H+ + Glycerophosphoethanolamine + octadecenoate  (cytosol)

528. Lysophospholipase L2 (2-acylglycerophosphoglycerol, n-C12:0) (rxn08845), EC 3.1.1.5
   H2O + 2-Acyl-sn-glycero-3-phosphoglycerol dodecanoyl -> H+ + ddca + Glycerophosphoglycerol  (cytosol)

529. Lysophospholipase L2 (2-acylglycerophosphoglycerol, n-C14:0) (rxn08846), EC 3.1.1.5
   H2O + 2-Acyl-sn-glycero-3-phosphoglycerol tetradecanoyl -> H+ + Glycerophosphoglycerol + Myristic acid  (cytosol)

530. Lysophospholipase L2 (2-acylglycerophosphoglycerol, n-C14:1) (rxn08847), EC 3.1.1.5
   H2O + 2-Acyl-sn-glycero-3-phosphoglycerol tetradec-7-enoyl -> H+ + Glycerophosphoglycerol + tetradecenoate  (cytosol)

531. Lysophospholipase L2 (2-acylglycerophosphoglycerol, n-C16:0) (rxn08848), EC 3.1.1.5
   H2O + 2-Acyl-sn-glycero-3-phosphoglycerol hexadecanoyl -> H+ + Palmitate + Glycerophosphoglycerol  (cytosol)

532. Lysophospholipase L2 (2-acylglycerophosphoglycerol, n-C16:1) (rxn08849), EC 3.1.1.5
   H2O + 2-Acyl-sn-glycero-3-phosphoglycerol hexadec-9-enoyl -> H+ + Glycerophosphoglycerol + hexadecenoate  (cytosol)

533. Lysophospholipase L2 (2-acylglycerophosphoglycerol, n-C18:0) (rxn08850), EC 3.1.1.5
   H2O + 2-Acyl-sn-glycero-3-phosphoglycerol octadecanoyl -> H+ + ocdca + Glycerophosphoglycerol  (cytosol)

534. Lysophospholipase L2 (2-acylglycerophosphoglycerol, n-C18:1) (rxn08851), EC 3.1.1.5
   H2O + 2-Acyl-sn-glycero-3-phosphoglycerol octadec-11-enoyl -> H+ + Glycerophosphoglycerol + octadecenoate  (cytosol)

535. Lysyl-tRNA synthetase (rxn08857), EC 6.1.1.6
   ATP + L-Lysine + H+ + tRNA(Lys) -> PPi + AMP + L-Lysine-tRNA (Lys)  (cytosol)

536. murein L,D-carboxypeptidase (murein5px4p) (periplasm) (rxn08926), EC 3.4.17.13
   H2O + two disacharide linked murein units, pentapeptide crosslinked tetrapeptide (A2pm->D-ala) (middle of chain) <-> Ala-Ala + two disacharide linked murein units, tripeptide crosslinked tetrapeptide (A2pm->D-ala) (middle of chain)  (cytosol)

537. murein L,D-carboxypeptidase (murein5p5p) (periplasm) (rxn08928), EC 3.4.17.13
   H2O + two linked disacharide pentapeptide murein units (uncrosslinked, middle of chain) <-> Ala-Ala + two linked disacharide pentapeptide and tripeptide murein units (uncrosslinked, middle of chain)  (cytosol)

538. murein L,D-carboxypeptidase (murein5px3p) (periplasm) (rxn08930), EC 3.4.17.13
   H2O + two disacharide linked murein units, pentapeptide corsslinked tripeptide (A2pm->A2pm) (middle of chain) <-> Ala-Ala + two disacharide linked murein units, tripeptide crosslinked tripeptide (A2pm->A2pm) (middle of chain)  (cytosol)

539. 5'-nucleotidase (dIMP) (rxn09010), EC 3.1.3.5
   H2O + dIMP -> Phosphate + H+ + Deoxyinosine  (cytosol)

540. Nucleoside triphosphate tripolyhydrolase (rxn09016), EC 3.1.5.1
   H2O + GTP -> H+ + Guanosine + Triphosphate  (cytosol)

541. phosphoadenylyl-sulfate reductase (glutaredoxin) (rxn09069), EC 1.8.4.8
   3-phosphoadenylylsulfate + glutaredoxin (reduced) -> Adenosine 3-5-bisphosphate + Sulfite + glutaredoxin (oxidized)  (cytosol)

542. Adenosine 3',5'-bisphosphate 3'(2')-phosphohydrolase (rxn00137), EC 3.1.3.7
   H2O + Adenosine 3-5-bisphosphate -> Phosphate + AMP + H+  (cytosol)

543. polyphosphate kinase (rxn09176), EC 2.7.4.1
   ATP + Phosphate + H+ <-> ADP + PPi  (cytosol)

544. UDP-N-acetyl-D-glucosamine pyrophosphohydrolase (periplasm) (rxn09341), EC 3.6.1.45
   H2O + UDP-N-acetylglucosamine -> UMP + N-Acetyl-D-glucosamine1-phosphate  (cytosol)

545. N-acetyl-D-glucosamine 1-phosphatase (periplasm) (rxn08038), EC 3.1.3.10
   H2O + N-Acetyl-D-glucosamine1-phosphate -> Phosphate + H+ + N-Acetyl-D-glucosamine  (cytosol)

546. UDPgalactose pyrophosphohydrolase (rxn09348), EC 3.6.1.45
   H2O + UDP-galactose -> UMP + D-Galactose 1-phosphate  (cytosol)

547. D-galactose 1-phosphatase (rxn08571), EC 3.1.3.10
   H2O + D-Galactose 1-phosphate -> Phosphate + H+ + Galactose  (cytosol)

548. UDP-D-glucuronate pyrophosphohydrolase (periplasm) (rxn09355), EC 3.6.1.45
   H2O + UDPglucuronate -> UMP + D-Glucuronate 1-phosphate  (cytosol)

549. L-sorbitol dehydrogenase (L-sorbose-producing) (rxn09395), EC 1.1.1.14
   NADH + H+ + L-Sorbose -> NAD + D-Gulitol  (cytosol)

550. 1,4-alpha-glucan branching enzyme (rxn09399), EC 2.4.1.18
   Amylose <-> Glycogen  (cytosol)

551. cpd00155 phosphorylase (rxn05740), EC 2.4.1.1
   Phosphate + H+ + Glycogen <-> Glucose-1-phosphate + glycogen(n-1)  (cytosol)

552. glycogen phosphorylase (rxn10363), EC 2.4.1.1
   Phosphate + H+ + branching glycogen <-> Glucose-1-phosphate + glycogen(n-1)branch  (cytosol)

553. glycogen synthase (ADPGlc) (rxn08615), EC 2.4.1.21
   ADPglucose + glycogen(n-1) <-> ADP + Glycogen  (cytosol)

554. 1,4-alpha-glucan branching enzyme (glycogen -> bglycogen) (rxn08605), EC 2.4.1.18
   Glycogen <-> branching glycogen  (cytosol)

555. glycogen synthase (UDPGlc) (rxn09398), EC 2.4.1.11
   UDP-glucose + glycogen(n-1) <-> UDP + Glycogen  (cytosol)

556. fatty-acid--CoA ligase (n-C26:0), peroxisomal (rxn09445), EC 6.2.1.3
   ATP + CoA + H+ + hexacosanoate -> PPi + AMP + Hexacosanoyl-CoA  (cytosol)

557. fatty-acid--CoA ligase (n-C24:0), peroxisomal (rxn09446), EC 6.2.1.3
   ATP + CoA + H+ + tetracosanoate -> PPi + AMP + Lignoceroyl-CoA  (cytosol)

558. fatty-acyl-ACP hydrolase (rxn09454), EC 3.1.2.14
   H2O + Octadecynoyl-ACP -> H+ + ACP + octadecynoate  (cytosol)

559. fatty-acid--CoA ligase (octadecynoate) (rxn09447), EC 6.2.1.3
   ATP + CoA + H+ + octadecynoate -> PPi + AMP + Octadecynoyl-CoA  (cytosol)

560. 3-hydroxyacyl-CoA dehydratase (3-hydroxyhexacosyl-CoA), peroxisomal (rxn09473), EC 4.2.1.17
   H2O + trans-Hexacos-2-enoyl-CoA <-> (S)-3-Hydroxyhexacosyl-CoA  (cytosol)

561. acetyl-CoA acyltransferase (tetracosanoyl-CoA), peroxisomal (rxn09480), EC 2.3.1.16
   CoA + 3-Oxohexacosyl-CoA -> Acetyl-CoA + Lignoceroyl-CoA  (cytosol)

562. NADH dehydrogenase, mitochondrial (rxn09523), EC 1.6.99.3
   NADH + H+ + Ubiquinone-6 -> NAD + Ubiquinol-6  (cytosol)

563. biotin synthase (rxn09531), EC 2.8.1.6
   S + Dethiobiotin -> 2 H+ + BIOT  (cytosol)

564. 4-amino-5-hydroxymethyl-2-methylpyrimidine synthetase (rxn09633)
   AIR -> Phosphate + Glycolaldehyde + Toxopyrimidine  (cytosol)

565. cytosine 5-methyltransferase (rxn09888), EC 2.1.1.37
   S-Adenosyl-L-methionine + Cytosine -> S-Adenosyl-homocysteine + H+ + 5-Methylcytosine  (cytosol)

566. dihydroxy-acid dehydratase (2,3-dihydroxy-3-methylpentanoate) (rxn09889), EC 4.2.1.9
   2,3-Dihydroxy-3-methylvalerate -> H2O + (R)-2-Oxo-3-methylpentanoate  (cytosol)

567. alpha-amylase (rxn09952), EC 3.2.1.1
   Starch <-> Dextrin  (cytosol)

568. alpha-N-arabinofuranosidase (rxn09988), EC 3.2.1.55
   2 H2O + Arabinan <-> 3 L-Arabinose  (cytosol)

569. Salicin 6-phosphate glucohydrolase (rxn09992), EC 3.2.1.86
   H2O + Salicin-6P -> D-glucose-6-phosphate + Saligenin  (cytosol)

570. xylan 1,4-beta-xylosidase (rxn09995), EC 3.2.1.37
   H2O + 1,4-beta-D-Xylan <-> Xylose  (cytosol)

571. dCMP deaminase (CMP) (rxn10054), EC 3.5.4.12
   H2O + CMP + H+ -> NH3 + UMP  (cytosol)

572. NAD kinase (GTP) (rxn10056), EC 2.7.1.23
   NAD + GTP -> NADP + GDP  (cytosol)

573. NAD kinase (dGTP) (rxn10058), EC 2.7.1.23
   NAD + dGTP -> NADP + dGDP  (cytosol)

574. NAD kinase (dTTP) (rxn10060), EC 2.7.1.23
   NAD + TTP -> NADP + dTDP  (cytosol)

575. 2,3-diketo-5-methylthio-1-phosphopentane degradation reaction (rxn10075)
   3 H2O + 2,3-diketo5-methylthio-1-phosphopentane -> Phosphate + Formate + 7 H+ + 4-methylthio 2-oxobutyrate  (cytosol)

576. CDP-glycerol:poly(glycerophosphate) glycerophosphotransferase (rxn10192), EC 2.7.8.12
   45 CDPglycerol + N-Acetyl-beta-D-mannosaminyl-1,4-N-acetyl-D- glucosaminyldiphosphoundecaprenol -> 45 CMP + Prenol-45n teichoic acid  (cytosol)

577. Poly(glycerol-phosphate) alpha-glucosyltransferase (rxn10193), EC 2.4.1.52
   45 UDP-glucose + Prenol-45n teichoic acid -> 45 UDP + Prenol-45n teichoic acid-glucose substituted  (cytosol)

578. Teichoic acid (unsubstituted) export (rxn10194), EC 3.6.3.40
   Prenol-45n teichoic acid + Peptidoglycan polymer (n-1 subunits) -> Undecaprenylphosphate + glycerol teichoic acid (n=45), linked, unsubstituted  (cytosol)

579. isoheptadecanoyl-phosphatidylserine decarboxylase (rxn10232), EC 4.1.1.65
   CO2 + Diisoheptadecanoylphosphatidylethanolamine -> 2 H+ + Diisoheptadecanoylphosphatidylserine  (cytosol)

580. anteisoheptadecanoyl-phosphatidylserine decarboxylase (rxn10233), EC 4.1.1.65
   CO2 + Dianteisoheptadecanoylphosphatidylethanolamine -> 2 H+ + Dianteisoheptadecanoylphosphatidylserine  (cytosol)

581. isotetradecanoyl-phosphatidylserine decarboxylase (rxn10234), EC 4.1.1.65
   CO2 + Diisotetradecanoylphosphatidylethanolamine -> 2 H+ + Diisotetradecanoylphosphatidylserine  (cytosol)

582. isopentadecanoyl-phosphatidylserine decarboxylase (rxn10235), EC 4.1.1.65
   CO2 + Diisopentadecanoylphosphatidylethanolamine -> 2 H+ + Diisopentadecanoylphosphatidylserine  (cytosol)

583. anteisopentadecanoyl-phosphatidylserine decarboxylase (rxn10236), EC 4.1.1.65
   CO2 + Dianteisopentadecanoylphosphatidylethanolamine -> 2 H+ + Dianteisopentadecanoylphosphatidylserine  (cytosol)

584. isohexadecanoyl-phosphatidylserine decarboxylase (rxn10237), EC 4.1.1.65
   CO2 + Diisohexadecanoylphosphatidylethanolamine -> 2 H+ + Diisohexadecanoylphosphatidylserine  (cytosol)

585. isoheptadecanoyl-Diacylglycerol kinase (rxn10253), EC 2.7.1.107
   ATP + 1,2-Diisoheptadecanoyl-sn-glycerol -> ADP + 1,2-diisoheptadecanoyl-sn-glycerol 3-phosphate  (cytosol)

586. anteisoheptadecanoyl-Diacylglycerol kinase (rxn10254), EC 2.7.1.107
   ATP + 1,2-Dianteisoheptadecanoyl-sn-glycerol -> ADP + 1,2-dianteisoheptadecanoyl-sn-glycerol 3-phosphate  (cytosol)

587. isotetradecanoyl-Diacylglycerol kinase (rxn10255), EC 2.7.1.107
   ATP + 1,2-Diisotetradecanoyl-sn-glycerol -> ADP + 1,2-diisotetradecanoyl-sn-glycerol 3-phosphate  (cytosol)

588. isopentadecanoyl-Diacylglycerol kinase (rxn10256), EC 2.7.1.107
   ATP + 1,2-Diisopentadecanoyl-sn-glycerol -> ADP + 1,2-diisopentadecanoyl-sn-glycerol 3-phosphate  (cytosol)

589. anteisopentadecanoyl-Diacylglycerol kinase (rxn10257), EC 2.7.1.107
   ATP + 1,2-Dianteisopentadecanoyl-sn-glycerol -> ADP + 1,2-dianteisopentadecanoyl-sn-glycerol 3-phosphate  (cytosol)

590. isohexadecanoyl-Diacylglycerol kinase (rxn10258), EC 2.7.1.107
   ATP + 1,2-Diisohexadecanoyl-sn-glycerol -> ADP + 1,2-diisohexadecanoyl-sn-glycerol 3-phosphate  (cytosol)

591. palmitoyl-lipoteichoic acid synthesis (n=24), linked, unsubstituted (rxn10289), EC 2.7.8.12
   24 CDPglycerol + Diglucosyl-1,2 dipalmitoylglycerol -> 24 CMP + Palmitoyllipoteichoic acid (n=24), linked, unsubstituted  (cytosol)

592. palmitoyl-lipoteichoic acid synthesis (n=24), linked, glucose substituted (rxn10298), EC 2.4.1.52
   24 UDP-glucose + Palmitoyllipoteichoic acid (n=24), linked, unsubstituted -> 24 UDP + Palmitoyllipoteichoic acid (n=24), linked, glucose substituted  (cytosol)

593. myristoyl-lipoteichoic acid synthesis (n=24), linked, unsubstituted (rxn10290), EC 2.7.8.12
   24 CDPglycerol + Diglucosyl-1,2 dimyristoylglycerol -> 24 CMP + Myristoyllipoteichoic acid (n=24), linked, unsubstituted  (cytosol)

594. myristoyl-lipoteichoic acid synthesis (n=24), linked, glucose substituted (rxn10299), EC 2.4.1.52
   24 UDP-glucose + Myristoyllipoteichoic acid (n=24), linked, unsubstituted -> 24 UDP + Myristoyllipoteichoic acid (n=24), linked, glucose substituted  (cytosol)

595. stearoyl-lipoteichoic acid synthesis (n=24), linked, unsubstituted (rxn10291), EC 2.7.8.12
   24 CDPglycerol + Diglucosyl-1,2 distearoylglycerol -> 24 CMP + Stearoyllipoteichoic acid (n=24), linked, unsubstituted  (cytosol)

596. stearoyl-lipoteichoic acid synthesis (n=24), linked, glucose substituted (rxn10300), EC 2.4.1.52
   24 UDP-glucose + Stearoyllipoteichoic acid (n=24), linked, unsubstituted -> 24 UDP + Stearoyllipoteichoic acid (n=24), linked, glucose substituted  (cytosol)

597. isoheptadecanoyl-lipoteichoic acid synthesis (n=24), linked, unsubstituted (rxn10292), EC 2.7.8.12
   24 CDPglycerol + Diglucosyl-1,2 diisoheptadecanoylglycerol -> 24 CMP + Isoheptadecanoyllipoteichoic acid (n=24), linked, unsubstituted  (cytosol)

598. isoheptadecanoyl-lipoteichoic acid synthesis (n=24), linked, glucose substituted (rxn10301), EC 2.4.1.52
   24 UDP-glucose + Isoheptadecanoyllipoteichoic acid (n=24), linked, unsubstituted -> 24 UDP + Isoheptadecanoyllipoteichoic acid (n=24), linked, glucose substituted  (cytosol)

599. anteisoheptadecanoyl-lipoteichoic acid synthesis (n=24), linked, unsubstituted (rxn10293), EC 2.7.8.12
   24 CDPglycerol + Diglucosyl-1,2 dianteisoheptadecanoylglycerol -> 24 CMP + Anteisoheptadecanoyllipoteichoic acid (n=24), linked, unsubstituted  (cytosol)

600. anteisoheptadecanoyl-lipoteichoic acid synthesis (n=24), linked, glucose substituted (rxn10302), EC 2.4.1.52
   24 UDP-glucose + Anteisoheptadecanoyllipoteichoic acid (n=24), linked, unsubstituted -> 24 UDP + Anteisoheptadecanoyllipoteichoic acid (n=24), linked, glucose substituted  (cytosol)

601. isotetradecanoyl-lipoteichoic acid synthesis (n=24), linked, unsubstituted (rxn10294), EC 2.7.8.12
   24 CDPglycerol + Diglucosyl-1,2 diisotetradecanoylglycerol -> 24 CMP + Isotetradecanoyllipoteichoic acid (n=24), linked, unsubstituted  (cytosol)

602. isotetradecanoyl-lipoteichoic acid synthesis (n=24), linked, glucose substituted (rxn10303), EC 2.4.1.52
   24 UDP-glucose + Isotetradecanoyllipoteichoic acid (n=24), linked, unsubstituted -> 24 UDP + Isotetradecanoyllipoteichoic acid (n=24), linked, glucose substituted  (cytosol)

603. isopentadecanoyl-lipoteichoic acid synthesis (n=24), linked, unsubstituted (rxn10295), EC 2.7.8.12
   24 CDPglycerol + Diglucosyl-1,2 diisopentadecanoylglycerol -> 24 CMP + Isopentadecanoyllipoteichoic acid (n=24), linked, unsubstituted  (cytosol)

604. isopentadecanoyl-lipoteichoic acid synthesis (n=24), linked, glucose substituted (rxn10304), EC 2.4.1.52
   24 UDP-glucose + Isopentadecanoyllipoteichoic acid (n=24), linked, unsubstituted -> 24 UDP + Isopentadecanoyllipoteichoic acid (n=24), linked, glucose substituted  (cytosol)

605. anteisopentadecanoyl-lipoteichoic acid synthesis (n=24), linked, unsubstituted (rxn10296), EC 2.7.8.12
   24 CDPglycerol + Diglucosyl-1,2 dianteisopentadecanoylglycerol -> 24 CMP + Anteisopentadecanoyllipoteichoic acid (n=24), linked, unsubstituted  (cytosol)

606. anteisopentadecanoyl-lipoteichoic acid synthesis (n=24), linked, glucose substituted (rxn10305), EC 2.4.1.52
   24 UDP-glucose + Anteisopentadecanoyllipoteichoic acid (n=24), linked, unsubstituted -> 24 UDP + Anteisopentadecanoyllipoteichoic acid (n=24), linked, glucose substituted  (cytosol)

607. isohexadecanoyl-lipoteichoic acid synthesis (n=24), linked, unsubstituted (rxn10297), EC 2.7.8.12
   24 CDPglycerol + Diglucosyl-1,2 diisohexadecanoylglycerol -> 24 CMP + Isohexadecanoyllipoteichoic acid (n=24), linked, unsubstituted  (cytosol)

608. isohexadecanoyl-lipoteichoic acid synthesis (n=24), linked, glucose substituted (rxn10306), EC 2.4.1.52
   24 UDP-glucose + Isohexadecanoyllipoteichoic acid (n=24), linked, unsubstituted -> 24 UDP + Isohexadecanoyllipoteichoic acid (n=24), linked, glucose substituted  (cytosol)

609. S-Adenosyl-L-methionine:tRNA (uracil-5-)-methyltransferase (rxn11547), EC 2.1.1.35
   S-Adenosyl-L-methionine + tRNA uridine -> S-Adenosyl-homocysteine + H+ + tRNA containing thymine  (cytosol)

610. S-Adenosyl-L-methionine:tRNA (guanine-N1-)-methyltransferase (rxn11548), EC 2.1.1.31
   S-Adenosyl-L-methionine + tRNA guanine -> S-Adenosyl-homocysteine + H+ + tRNA containing N1-methylguanine  (cytosol)

611. S-Adenosyl-L-methionine:tRNA (guanine-N7-)-methyltransferase (rxn11550), EC 2.1.1.33
   S-Adenosyl-L-methionine + tRNA guanine -> S-Adenosyl-homocysteine + tRNA containing N7-methylguanine  (cytosol)

612. S-Adenosyl-L-methionine:tRNA (guanosine-2'-O-)-methyltransferase (rxn11564), EC 2.1.1.34
   S-Adenosyl-L-methionine + tRNA guanine -> S-Adenosyl-homocysteine + H+ + tRNA containing 2'-O-methylguanosine  (cytosol)

613. rxn11599, EC 3.5.2.6
   H2O + Penicillin G -> H+ + Benzylpenicilloic acid  (cytosol)

614. 4-(phosphonooxy)threonine:NAD oxidoreductase (rxn11663), EC 1.1.1.262
   NAD + 4-(Phosphonooxy)-threonine <-> NADH + CO2 + 3-Amino-2-oxopropyl phosphate  (cytosol)

615. S-Adenosyl-L-methionine:tRNA (uracil-5-)-methyltransferase (rxn11951), EC 2.1.1.35
   S-Adenosyl-L-methionine + tRNA UpsiC -> S-Adenosyl-homocysteine + H+ + tRNA TpsiC  (cytosol)

616. ferrochelatase (rxn12218)
   Fe2+ + Protoporphyrin <-> Heme + 2 H+  (cytosol)

617. (3R)-3-Hydroxyacyl-CoA:NADP+ oxidoreductase (rxn12767), EC 1.1.1.36
   NADPH + H+ + 3-Oxodecanoyl-CoA <-> NADP + (R)-Hydroxydecanoyl-CoA  (cytosol)

618. (R)-Hydroxyacyl-CoA:NADP oxidoreductase (rxn12768), EC 1.1.1.36
   NADPH + H+ + 3-Oxododecanoyl-CoA <-> NADP + (R)-3-Hydroxydodecanoyl-CoA  (cytosol)

619. (3R)-3-Hydroxyacyl-CoA:NADP+ oxidoreductase (rxn12769), EC 1.1.1.36
   NADPH + H+ + 3-Oxotetradecanoyl-CoA <-> NADP + (R)-3-hydroxytetradecanoyl-coa  (cytosol)

620. (3R)-3-Hydroxyacyl-CoA:NADP+ oxidoreductase (rxn12770), EC 1.1.1.36
   NADPH + H+ + 3-Oxohexanoyl-CoA <-> NADP + (R)-Hydroxyhexanoyl-CoA  (cytosol)

621. (3R)-3-Hydroxyacyl-CoA:NADP+ oxidoreductase (rxn12771), EC 1.1.1.36
   NADPH + H+ + 3-Oxooctanoyl-CoA <-> NADP + (R)-Hydroxyoctanoyl-CoA  (cytosol)

622. adenine phosphoribosyltransferase (rxn12778), EC 2.4.2.7
   PPi + AICAR <-> PRPP + C04051  (cytosol)

623. Gly-Cys aminopeptidase (rxn12844), EC 3.4.11.2
   H2O + Gly-Cys -> Glycine + L-Cysteine  (cytosol)

624. Gly-Leu aminopeptidase (rxn12845), EC 3.4.11.2
   H2O + Gly-Leu -> Glycine + L-Leucine  (cytosol)

625. Gly-Phe aminopeptidase (rxn12846), EC 3.4.11.2
   H2O + Gly-Phe -> Glycine + L-Phenylalanine  (cytosol)

626. Gly-Try aminopeptidase (rxn12847), EC 3.4.11.2
   H2O + Gly-Tyr -> Glycine + L-Tyrosine  (cytosol)

627. 3-Hydroxybutyryl-CoA-hydratase (rxn13420)
   H2O + Crotonyl-CoA <-> 3-Hydroxybutyryl-CoA  (cytosol)

628. 3-Hydroxybutyryl-CoA-reductase (rxn13421)
   NAD + 3-Hydroxybutyryl-CoA <-> NADH + H+ + Acetoacetyl-CoA  (cytosol)

629. ferredoxin-NADP reductase (rxn13705), EC 1.18.1.2
   NADP + H+ + ferrodoxin (reduced form 4:2) <-> NADPH + ferrodoxin (oxidized form 4:2)  (cytosol)

630. NADH dehydrogenase (methylmenaquinone7 & no proton) (rxn13728), EC 1.6.99.3
   NADH + H+ + methylmenaquinone 7 -> NAD + methymenaquinol 7  (cytosol)

631. Peptidoglycan subunit synthesis (rxn13936)
   2 Undecaprenyl-diphospho-N-acetylmuramoyl--N-acetylglucosamine-L-ala-D-glu-meso-2-6-diaminopimeloyl-D-ala-D-ala -> 2 H+ + 2 Bactoprenyl diphosphate + two linked disacharide pentapeptide murein units (uncrosslinked, middle of chain)  (cytosol)

632. ATP:N-acetyl-D-hexosamine 1-phosphotransferase (rxn14093), EC 2.7.1.162
   ATP + N-Acetyl-D-hexosamine <-> ADP + N-Acetyl-alpha-D-hexosamine 1-phosphate  (cytosol)

633. [enzyme]-S-sulfanylcysteine:tRNA-uridine sulfurtransferase(ATP-hydrolysing) (rxn14132), EC 2.8.1.4
   ATP + tRNA uridine + C15812 <-> PPi + AMP + C15811 + tRNA containing s2U  (cytosol)

634. GDP-mannose: D-fructose-6-phosphate 2-alpha-D-mannosyltransferase (rxn14357), EC 2.4.1.246
   GDP + Mannosylfructose 6-phosphate -> D-fructose-6-phosphate + GDP-mannose  (cytosol)

635. GDPmannose:glucomannan 1,4-beta-D-mannosyltransferase (rxn11575), EC 2.4.1.32
   GDP-mannose + Glucomannan <-> GDP + Glucomannan longer by one mannose unit  (cytosol)

636. ATP:[protein]-L-tyrosine O-phosphotransferase (receptor-type) (rxn06181), EC 2.7.10.1, 2.7.10.2, 2.7.12.1, 2.7.12.2
   ATP + Protein tyrosine -> ADP + Protein tyrosine phosphate  (cytosol)

637. Protein-tyrosine-phosphate phosphohydrolase (rxn06182), EC 3.1.3.48
   H2O + Protein tyrosine phosphate -> Phosphate + H+ + Protein tyrosine  (cytosol)

638. Alditol:NAD+ 1-oxidoreductase (rxn06252), EC 1.1.1.21
   NADH + H+ + Aldose -> NAD + Alditol  (cytosol)

639. Alditol:NADP+ 1-oxidoreductase (rxn06253), EC 1.1.1.21
   NADP + Alditol <-> NADPH + H+ + Aldose  (cytosol)